Published model iAbaylyiV4: Triacylglycerol degradation
Organism: Acinetobacter baylyi ADP1
1 reaction and 2 genes.
The model file names no subsystems; reactions are grouped by the subsystem or pathway that their identifiers have in BiGG, VMH, KEGG or MetaCyc, so a group may be only a fragment of its pathway.

reaction | equation | compartment | EC | gene rule | PMID
triacylglycerol lipase | triacylglycerol + h2o -> generic fatty acid chain of triacylglycerol + 1,2-diacylglycerol | cytosol | - | ACIAD_RS14975 or ACIAD_RS05140 | -

Genes: ACIAD_RS14975, ACIAD_RS05140